output_orthofinder_from_UTI89 (PaulineGHG/aucomana): gallate degradation III (anaerobic)
Organism: an organism or community that the file does not name
5 reactions and 8 genes.

reaction | equation | compartment | EC | gene rule | PMID
ACETATEKIN-RXN: acetate kinase | ATP + acetate <=> ADP + acetyl phosphate | cytosol | - | (LF82_2233) or (LF82_0017) | -
PHOSACETYLTRANS-RXN: phosphate acetyltransferase | phosphate + acetyl-CoA <=> acetyl phosphate + CoA | cytosol | - | (LF82_0583) or (LF82_1763) | -
R11-RXN: hypothetical protein YdiF | butanoyl-CoA + acetate <=> butanoate + acetyl-CoA | cytosol | - | (LF82_0188) or (LF82_2872) or (LF82_0185) | -
R8-RXN: acetate CoA-transferase | 3-hydroxy-5-oxohexanoyl-CoA + acetate => 3-hydroxy-5-oxohexanoate + acetyl-CoA | cytosol | - | (LF82_0188) or (LF82_0185) | -
RXN-11667: (S)-3-hydroxybutanoyl-CoA dehydrogenase | (S)-3-hydroxybutanoyl-CoA <=> H2O + crotonyl-CoA | cytosol | - | LF82_709 | -